Path2Models BMID000000141987: Purine metabolism
Organism: Acinetobacter calcoaceticus (strain PHEA-2)
98 reactions and 125 genes.
The model assigns no subsystems; reactions are grouped by the KEGG pathway of their KEGG reaction, so a group may be only a fragment of its pathway. Arrows are two-way because the pipeline did not curate directions.

1. ATP:D-ribose-5-phosphate diphosphotransferase (MNXR55861_i), EC 2.7.6.1
   H(+) + AMP + 5-phosphoribosyl diphosphate ⇌ ATP + D-ribose 5-phosphate  (intracellular)
   Genes: prs or prs or MetaCyc_GH86_100_MONOMER or MetaCyc_GH86_1254_MONOMER

2. D-Ribose 1,5-phosphomutase (MNXR55844_i), EC 5.4.2.2, 5.4.2.7
   alpha-D-ribose 1-phosphate(2-) ⇌ D-ribose 5-phosphate  (intracellular)
   Genes: algC

3. ADP-ribose ribophosphohydrolase (MNXR54983_i), EC 3.6.1.-, 3.6.1.13, 3.6.1.21, 3.6.1.53
   H2O + ADP-D-ribose ⇌ 2 H(+) + AMP + D-ribose 5-phosphate  (intracellular)
   Genes: aspP or MetaCyc_GH86_588_MONOMER or MetaCyc_GH86_3617_MONOMER

4. 5'-Inosinate phosphoribohydrolase (MNXR56494_i), EC 3.2.2.12
   hypoxanthine + D-ribose 5-phosphate ⇌ IMP(2-) + H2O  (intracellular)
   Genes: hpt

5. IMP:L-aspartate ligase (GDP-forming) (MNXR54990_i), EC 6.3.4.4
   H(+) + IMP(2-) + L-aspartate(1-) + GTP ⇌ 2 H(+) + GDP(2-) + N(6)-(1,2-dicarboxylatoethyl)-AMP(4-) + phosphate  (intracellular)
   Genes: purA or MetaCyc_GH86_438_MONOMER

6. N6-(1,2-dicarboxyethyl)AMP AMP-lyase (fumarate-forming) (MNXR514_i), EC 4.3.2.2
   AMP + fumarate(2-) ⇌ N(6)-(1,2-dicarboxylatoethyl)-AMP(4-)  (intracellular)
   Genes: purB or MetaCyc_GH86_1933_MONOMER

7. 2'-Deoxyguanosine 5'-diphosphate:oxidized-thioredoxin 2'-oxidoreductase (MNXR55888_i), EC 1.17.4.1
   thioredoxin + GDP(2-) ⇌ thioredoxin disulfide + H2O + dGDP  (intracellular)
   Genes: nrdB or nrdA or MetaCyc_GH86_11_MONOMER or MetaCyc_GH86_13_MONOMER

8. ATP:dGMP phosphotransferase (MNXR55214_i), EC 2.7.4.12, 2.7.4.8
   dGDP + ADP ⇌ ATP + dGMP(2-)  (intracellular)
   Genes: gmk

9. 2'-Deoxyguanosine 5'-monophosphate phosphohydrolase (MNXR3881_i), EC 3.1.3.2, 3.1.3.31, 3.1.3.5, 3.1.3.6, 3.6.1.11
   H2O + dGMP(2-) ⇌ 2'-deoxyguanosine + phosphate  (intracellular)
   Genes: BDGL_001126 or surE

10. dGTP triphosphohydrolase (MNXR3905_i), EC 3.1.5.1
   H2O + dGTP(3-) ⇌ H(+) + triphosphate(4-) + 2'-deoxyguanosine  (intracellular)
   Genes: dgt or MetaCyc_GH86_2044_MONOMER

11. ATP:deoxyguanosine 5'-phosphotransferase (MNXR1527_i), EC 2.7.1.113, 2.7.1.74
   H(+) + dGMP(2-) + ADP ⇌ ATP + 2'-deoxyguanosine  (intracellular)
   Genes: BDGL_001126 or surE

12. Deoxyguanosine:orthophosphate ribosyltransferase (MNXR4525_i), EC 2.4.2.1, 2.4.2.4
   guanine + 2-deoxy-alpha-D-ribose 1-phosphate(2-) ⇌ 2'-deoxyguanosine + phosphate  (intracellular)

13. 2'-Deoxyguanosine 5'-triphosphate diphosphohydrolase (MNXR3894_i), EC 3.5.4.25, 3.6.1.-, 3.6.1.19, 3.6.1.23, 3.6.1.55, 3.6.1.56
   H2O + dGTP(3-) ⇌ H(+) + diphosphate(3-) + dGMP(2-)  (intracellular)
   Genes: BDGL_003381

14. 5-phosphoribosylamine:diphosphate phospho-alpha-D-ribosyltransferase (glutamate-amidating) (MNXR55597_i), EC 2.4.2.14
   H2O + L-glutamine zwitterion + 5-phosphoribosyl diphosphate ⇌ diphosphate(3-) + 5-phosphonato-D-ribosylaminium(1-) + L-glutamate  (intracellular)
   Genes: purF or MetaCyc_GH86_1762_MONOMER or MetaCyc_GH86_2603_MONOMER

15. Xanthosine-5'-phosphate:L-glutamine amido-ligase (AMP-forming) (MNXR32727_i), EC 6.3.4.1, 6.3.5.2
   H2O + 5'-xanthylate(2-) + ATP + L-glutamine zwitterion ⇌ 2 H(+) + diphosphate(3-) + GMP(3-) + AMP + L-glutamate  (intracellular)
   Genes: yfeJ or yfeJ or guaA or MetaCyc_GH86_161_MONOMER or MetaCyc_GH86_1575_MONOMER or MetaCyc_GH86_1603_MONOMER or MetaCyc_GH86_2589_MONOMER or MetaCyc_GH86_3110_MONOMER

16. 5'-Phosphoribosylformylglycinamide:L-glutamine amido-ligase (ADP-forming) (MNXR55855_i), EC 6.3.5.3
   H2O + ATP + L-glutamine zwitterion + N(2)-formyl-N(1)-(5-phospho-D-ribosyl)glycinamide(2-) ⇌ H(+) + 2-(Formamido)-N1-(5-prime-phosphoribosyl)acetamidine + ADP + L-glutamate + phosphate  (intracellular)
   Genes: purL or MetaCyc_GH86_2043_MONOMER

17. 2-(Formamido)-N1-(5-phosphoribosyl)acetamidine cyclo-ligase (ADP-forming) (MNXR55853_i), EC 6.3.3.1
   H(+) + ATP + 2-(Formamido)-N1-(5-prime-phosphoribosyl)acetamidine ⇌ H(+) + 5-amino-1-(5-phosphonato-D-ribosyl)imidazol-3-ium + ADP + phosphate  (intracellular)
   Genes: purM2 or MetaCyc_GH86_2065_MONOMER or MetaCyc_GH86_2066_MONOMER

18. 5-amino-1-(5-phospho-D-ribosyl)imidazole:carbon-dioxide ligase (ADP-forming) (MNXR590_i), EC 6.3.4.18
   2 H(+) + 5-carboxylatoamino-1-(5-O-phosphonato-D-ribosyl)imidazole(3-) + ADP + phosphate ⇌ ATP + 5-amino-1-(5-phosphonato-D-ribosyl)imidazol-3-ium + bicarbonate  (intracellular)
   Genes: purK

19. 1-(5-phospho-D-ribosyl)-5-amino-4-imidazolecarboxylate carboxy-lyase (MNXR592_i), EC 4.1.1.21
   2 H(+) + 5-amino-1-(5-phosphonato-D-ribosyl)imidazole-4-carboxylate ⇌ CO(2) + 5-amino-1-(5-phosphonato-D-ribosyl)imidazol-3-ium  (intracellular)
   Genes: MetaCyc_GH86_2447_MONOMER

20. Urea amidohydrolase (MNXR5297_i), EC 3.5.1.5
   2 H(+) + urea + H2O ⇌ CO(2) + 2 NH4(+)  (intracellular)
   Genes: ureA or ureB or ureC or MetaCyc_GH86_300_MONOMER or MetaCyc_GH86_301_MONOMER or MetaCyc_GH86_303_MONOMER

21. (S)-ureidoglycolate amidohydrolase (decarboxylating) (MNXR5248_i), EC 3.5.3.19
   2 H(+) + H2O + (-)-ureidoglycolate ⇌ CO(2) + 2 NH4(+) + glyoxylate  (intracellular)
   Genes: allA

22. 2-oxo-4-hydroxy-4-carboxy-5-ureidoimidazoline decarboxylase (MNXR60197_i), EC 4.1.1.-, 4.1.1.n1
   H(+) + 5-hydroxy-2-oxo-4-ureido-2,5-dihydro-1H-imidazole-5-carboxylate ⇌ CO(2) + Allantoin  (intracellular)
   Genes: uao

23. Allantoin amidohydrolase (MNXR55024_i), EC 3.5.2.5
   H2O + Allantoin ⇌ H(+) + allantoate  (intracellular)
   Genes: cda1 or MetaCyc_GH86_453_MONOMER

24. Allantoate amidinohydrolase (MNXR665_i), EC 3.5.3.4
   H2O + allantoate ⇌ urea + (-)-ureidoglycolate  (intracellular)
   Genes: alc or MetaCyc_GH86_2874_MONOMER or MetaCyc_GH86_2879_MONOMER

25. (S)(+)-Allantoin racemase (MNXR55026_i), EC 5.1.99.3
   Allantoin ⇌ Allantoin  (intracellular)
   Genes: hyuR

26. ATP:carbamate phosphotransferase (MNXR1064_i), EC 2.7.2.2
   2 H(+) + carbamoyl phosphate(2-) + ADP ⇌ CO(2) + NH4(+) + ATP  (intracellular)

27. Deoxyadenosine aminohydrolase (MNXR1403_i), EC 3.5.4.17, 3.5.4.4
   H(+) + H2O + 2'-deoxyadenosine ⇌ NH4(+) + 2'-deoxyinosine  (intracellular)
   Genes: add or add or MetaCyc_GH86_429_MONOMER or MetaCyc_GH86_3639_MONOMER

28. Deoxyinosine:orthophosphate ribosyltransferase (MNXR4527_i), EC 2.4.2.1, 2.4.2.4
   hypoxanthine + 2-deoxy-alpha-D-ribose 1-phosphate(2-) ⇌ phosphate + 2'-deoxyinosine  (intracellular)

29. Adenosine aminohydrolase (MNXR466_i), EC 3.5.4.4
   H(+) + H2O + adenosine ⇌ NH4(+) + inosine  (intracellular)
   Genes: add or add or MetaCyc_GH86_429_MONOMER or MetaCyc_GH86_3639_MONOMER

30. Inosine 5'-monophosphate phosphohydrolase (MNXR3873_i), EC 3.1.3.1, 3.1.3.31, 3.1.3.5
   inosine + phosphate ⇌ IMP(2-) + H2O  (intracellular)
   Genes: BDGL_001126 or surE or MetaCyc_GH86_1138_MONOMER

31. IMP:NAD+ oxidoreductase (MNXR3100_i), EC 1.1.1.205
   H(+) + NADH(2-) + 5'-xanthylate(2-) ⇌ IMP(2-) + H2O + NAD(+)  (intracellular)
   Genes: guaB or MetaCyc_GH86_2842_MONOMER

32. IMP:diphosphate phospho-D-ribosyltransferase (MNXR55640_i), EC 2.4.2.8
   hypoxanthine + 5-phosphoribosyl diphosphate ⇌ diphosphate(3-) + IMP(2-)  (intracellular)
   Genes: hpt or MetaCyc_GH86_2458_MONOMER or MetaCyc_GH86_2536_MONOMER

33. Inosine 5'-triphosphate pyrophosphohydrolase (MNXR3904_i), EC 3.6.1.-, 3.6.1.19, 3.6.1.8
   H2O + ITP(3-) ⇌ H(+) + diphosphate(3-) + IMP(2-)  (intracellular)
   Genes: BDGL_003381

34. IMP 1,2-hydrolase (decyclizing) (MNXR3099_i), EC 2.1.2.3, 3.5.4.10
   IMP(2-) + H2O ⇌ 5-formamido-1-(5-phospho-D-ribosyl)imidazole-4-carboxamide(2-)  (intracellular)
   Genes: purH or MetaCyc_GH86_1687_MONOMER

35. 10-Formyltetrahydrofolate:5'-phosphoribosyl-5-amino-4-imidazolecarboxamide formyltransferase (MNXR588_i), EC 2.1.2.3
   10-formyltetrahydrofolate(2-) + 5-amino-1-(5-phospho-D-ribosyl)imidazole-4-carboxamide(2-) ⇌ 5-formamido-1-(5-phospho-D-ribosyl)imidazole-4-carboxamide(2-) + (6S)-5,6,7,8-tetrahydrofolate  (intracellular)
   Genes: purH or purT or purN or MetaCyc_GH86_1687_MONOMER

36. 5-formaminoimidazole-4-carboxamide-1-beta-D-ribofuranosyl 5'-monophosphate synthetase (MNXR589_i), EC 6.3.4.-
   ATP + 5-amino-1-(5-phospho-D-ribosyl)imidazole-4-carboxamide(2-) + formate ⇌ 5-formamido-1-(5-phospho-D-ribosyl)imidazole-4-carboxamide(2-) + ADP + phosphate  (intracellular)
   Genes: purH

37. 10-Formyltetrahydrofolate:5'-phosphoribosylglycinamide formyltransferase (MNXR2551_i), EC 2.1.2.2
   H(+) + N(2)-formyl-N(1)-(5-phospho-D-ribosyl)glycinamide(2-) + (6S)-5,6,7,8-tetrahydrofolate ⇌ 10-formyltetrahydrofolate(2-) + N(1)-(5-phospho-D-ribosyl)glycinamide(1-)  (intracellular)
   Genes: purT or purN or purH or MetaCyc_GH86_2067_MONOMER or MetaCyc_GH86_3509_MONOMER

38. 5-Phospho-D-ribosylamine:glycine ligase (ADP-forming) (MNXR4421_i), EC 6.3.4.13
   H(+) + N(1)-(5-phospho-D-ribosyl)glycinamide(1-) + ADP + phosphate ⇌ glycine + ATP + 5-phosphonato-D-ribosylaminium(1-)  (intracellular)
   Genes: purD or MetaCyc_GH86_1688_MONOMER

39. ATP:polynucleotide adenylyltransferase (MNXR59150_i), EC 2.7.7.19, 2.7.7.48, 2.7.7.6
   ATP + A 3'-phosphopolynucleotide ⇌ diphosphate(3-) + A 3'-phosphopolynucleotide  (intracellular)
   Genes: rpoA or rpoZ or rpoB or rpoC

40. polyribonucleotide:phosphate adenylyltransferase (MNXR59152_i), EC 2.7.7.8
   A 3'-phosphopolynucleotide + phosphate ⇌ A 3'-phosphopolynucleotide + ADP  (intracellular)
   Genes: pnp

41. polyribonucleotide:phosphate guanylyltransferase (MNXR59154_i), EC 2.7.7.8
   A 3'-phosphopolynucleotide + phosphate ⇌ GDP(2-) + A 3'-phosphopolynucleotide  (intracellular)
   Genes: pnp

42. GTP:RNA guanylyltransferase (DNA-directed) (MNXR59156_i), EC 2.7.7.48, 2.7.7.6
   A 3'-phosphopolynucleotide + GTP ⇌ diphosphate(3-) + A 3'-phosphopolynucleotide  (intracellular)
   Genes: rpoA or rpoZ or rpoB or rpoC

43. Deoxyadenosine 5'-triphosphate:DNA deoxynucleotidyltransferase (DNA-directed) (MNXR14582_i), EC 2.7.7.7
   diphosphate(3-) + DNA ⇌ dATP + DNA  (intracellular)
   Genes: dnaE or holB or dnaX or dnaN or holC or holA or polA

44. ATP:dADP phosphotransferase (MNXR55765_i), EC 2.7.4.6
   ATP + dADP ⇌ dATP + ADP  (intracellular)
   Genes: ndk or MetaCyc_GH86_3481_MONOMER

45. dATP:pyruvate 2-O-phosphotransferase (MNXR59224_i), EC 2.7.1.40
   pyruvate + dATP ⇌ H(+) + dADP + phosphoenolpyruvate  (intracellular)
   Genes: ndk

46. 2'-Deoxyadenosine 5'-diphosphate:oxidized-thioredoxin 2'-oxidoreductase (MNXR55886_i), EC 1.17.4.1
   thioredoxin + ADP ⇌ thioredoxin disulfide + H2O + dADP  (intracellular)
   Genes: nrdB or nrdA or MetaCyc_GH86_11_MONOMER or MetaCyc_GH86_13_MONOMER

47. ATP:dAMP phosphotransferase (MNXR55198_i), EC 2.7.4.11, 2.7.4.3
   dADP + ADP ⇌ ATP + dAMP  (intracellular)
   Genes: adk

48. 2'-Deoxyadenosine 5'-monophosphate phosphohydrolase (MNXR3879_i), EC 3.1.3.5
   H2O + dAMP ⇌ 2'-deoxyadenosine + phosphate  (intracellular)
   Genes: BDGL_001126 or surE

49. ATP:deoxyadenosine 5'-phosphotransferase (MNXR1405_i), EC 2.7.1.74, 2.7.1.76
   H(+) + dAMP + ADP ⇌ ATP + 2'-deoxyadenosine  (intracellular)
   Genes: BDGL_001126 or surE

50. Deoxyadenosine:orthophosphate ribosyltransferase (MNXR4523_i), EC 2.4.2.1, 2.4.2.4
   adenine + 2-deoxy-alpha-D-ribose 1-phosphate(2-) ⇌ 2'-deoxyadenosine + phosphate  (intracellular)
   Genes: MetaCyc_GH86_2941_MONOMER

51. ATP:pyruvate 2-O-phosphotransferase (MNXR4545_i), EC 2.7.1.40
   pyruvate + ATP ⇌ H(+) + ADP + phosphoenolpyruvate  (intracellular)
   Genes: ndk or ppsA

52. GTP:pyruvate 2-O-phosphotransferase (MNXR59149_i), EC 2.7.1.40
   H(+) + pyruvate + GTP ⇌ H(+) + GDP(2-) + phosphoenolpyruvate  (intracellular)
   Genes: ndk

53. ATP:GMP phosphotransferase (MNXR55568_i), EC 2.7.4.8
   H(+) + GMP(3-) + ATP ⇌ GDP(2-) + ADP  (intracellular)
   Genes: gmk or MetaCyc_GH86_2683_MONOMER

54. guanosine-3',5'-bis(diphosphate) 3'-diphosphohydrolase (MNXR55843_i), EC 3.1.7.2
   H(+) + guanosine 3',5'-bis(diphosphate) + H2O ⇌ diphosphate(3-) + GDP(2-)  (intracellular)
   Genes: spoT or MetaCyc_GH86_3557_MONOMER

55. ATP:GDP phosphotransferase (MNXR55757_i), EC 2.7.4.6, 2.7.4.8
   H(+) + GTP + ADP ⇌ ATP + GDP(2-)  (intracellular)
   Genes: ndk or MetaCyc_GH86_3481_MONOMER

56. GTP phosphohydrolase (MNXR55786_i), EC 3.6.1.15, 3.6.1.3, 3.6.1.5, 3.6.5.-, 3.6.5.1, 3.6.5.2, 3.6.5.3, 3.6.5.4, 3.6.5.5, 3.6.5.6, 3.6.5.n1
   H(+) + H2O + GTP ⇌ H(+) + GDP(2-) + phosphate  (intracellular)
   Genes: MetaCyc_GH86_3514_MONOMER or MetaCyc_GH86_1244_MONOMER or MetaCyc_GH86_1925_MONOMER

57. Xanthosine-5'-phosphate:ammonia ligase (AMP-forming) (MNXR2788_i), EC 6.3.4.1, 6.3.5.2
   2 H(+) + diphosphate(3-) + GMP(3-) + AMP ⇌ NH4(+) + 5'-xanthylate(2-) + ATP  (intracellular)
   Genes: yfeJ or yfeJ or guaA or MetaCyc_GH86_2589_MONOMER or MetaCyc_GH86_3110_MONOMER

58. Guanine aminohydrolase (MNXR2844_i), EC 3.5.4.3
   H(+) + H2O + guanine ⇌ NH4(+) + 9H-xanthine  (intracellular)
   Genes: guaD or MetaCyc_GH86_671_MONOMER or MetaCyc_GH86_2457_MONOMER

59. XMP:pyrophosphate phosphoribosyltransferase (MNXR56050_i), EC 2.4.2.22, 2.4.2.8
   9H-xanthine + 5-phosphoribosyl diphosphate ⇌ diphosphate(3-) + 5'-xanthylate(2-)  (intracellular)
   Genes: hpt or xpt or MetaCyc_GH86_2536_MONOMER

60. GMP:diphosphate 5-phospho-alpha-D-ribosyltransferase (MNXR55611_i), EC 2.4.2.22, 2.4.2.7, 2.4.2.8
   guanine + 5-phosphoribosyl diphosphate ⇌ diphosphate(3-) + GMP(3-)  (intracellular)
   Genes: hpt or xpt or MetaCyc_GH86_2458_MONOMER or MetaCyc_GH86_2536_MONOMER

61. Guanosine 5'-monophosphate phosphohydrolase (MNXR3882_i), EC 3.1.3.1, 3.1.3.2, 3.1.3.25, 3.1.3.31, 3.1.3.5, 3.1.3.6, 3.6.1.11
   guanosine + phosphate ⇌ GMP(3-) + H2O  (intracellular)
   Genes: BDGL_001126 or surE or MetaCyc_GH86_1138_MONOMER

62. GTP diphosphohydrolase (diphosphate-forming) (MNXR3897_i), EC 3.5.4.25, 3.6.1.19, 3.6.1.55, 3.6.1.8, 3.6.1.9
   H2O + GTP ⇌ H(+) + diphosphate(3-) + GMP(3-)  (intracellular)
   Genes: BDGL_003381

63. Deoxyguanosine 5'-triphosphate:DNA deoxynucleotidyltransferase (DNA-directed) (MNXR14583_i), EC 2.7.7.7
   diphosphate(3-) + DNA ⇌ dGTP(3-) + DNA  (intracellular)
   Genes: dnaE or holB or dnaX or dnaN or holC or holA or polA

64. ATP:dGDP phosphotransferase (MNXR55762_i), EC 2.7.4.6
   H(+) + ATP + dGDP ⇌ dGTP(3-) + ADP  (intracellular)
   Genes: ndk or MetaCyc_GH86_3481_MONOMER

65. dGTP:pyruvate 2-O-phosphotransferase (MNXR59293_i), EC 2.7.1.40
   pyruvate + dGTP(3-) ⇌ H(+) + dGDP + phosphoenolpyruvate  (intracellular)
   Genes: ndk

66. ATP:sulfate adenylyltransferase (MNXR4764_i), EC 2.7.7.4
   H(+) + ATP + sulfate ⇌ diphosphate(3-) + adenosine 5'-phosphosulfate  (intracellular)
   Genes: cysD or cysNC or MetaCyc_GH86_289_MONOMER or MetaCyc_GH86_290_MONOMER

67. ATP:adenylylsulfate 3'-phosphotransferase (MNXR513_i), EC 2.7.1.25
   H(+) + 3'-phosphoadenosine-5'-phosphosulfate + ADP ⇌ adenosine 5'-phosphosulfate + ATP  (intracellular)
   Genes: cysQ or MetaCyc_GH86_290_MONOMER

68. XTP pyrophosphohydrolase (MNXR3896_i), EC 3.6.1.-, 3.6.1.19
   H(+) + diphosphate(3-) + 5'-xanthylate(2-) ⇌ XTP(3-) + H2O  (intracellular)
   Genes: BDGL_003381

69. 2'-Deoxyinosine-5'-triphosphate pyrophosphohydrolase (MNXR55792_i), EC 3.6.1.-, 3.6.1.19
   dITP + H2O ⇌ H(+) + diphosphate(3-) + dIMP  (intracellular)
   Genes: BDGL_003381

70. AMP:diphosphate phospho-D-ribosyltransferase (MNXR54984_i), EC 2.4.2.7, 2.4.2.8
   adenine + 5-phosphoribosyl diphosphate ⇌ diphosphate(3-) + AMP  (intracellular)

71. GTP diphosphate-lyase (cyclizing; 3',5'-cyclic-GMP-forming) (MNXR2843_i), EC 4.6.1.1, 4.6.1.2
   diphosphate(3-) + 3',5'-cyclic GMP(1-) ⇌ GTP  (intracellular)
   Genes: MetaCyc_GH86_2227_MONOMER

72. ATP diphosphate-lyase (cyclizing; 3',5'-cyclic-AMP-forming) (MNXR485_i), EC 4.6.1.1
   ATP ⇌ diphosphate(3-) + 3',5'-cyclic AMP(1-)  (intracellular)
   Genes: MetaCyc_GH86_1959_MONOMER or MetaCyc_GH86_2227_MONOMER

73. adenosine 3',5'-phosphate 5'-nucleotidohydrolase (MNXR4127_i), EC 3.1.4.17, 3.1.4.53
   H2O + 3',5'-cyclic AMP(1-) ⇌ H(+) + AMP  (intracellular)
   Genes: MetaCyc_GH86_3220_MONOMER

74. Xanthosine 5'-phosphate phosphohydrolase (MNXR3872_i), EC 3.1.3.5
   H2O + 5'-xanthylate(2-) ⇌ xanthosine + phosphate  (intracellular)
   Genes: BDGL_001126 or surE or MetaCyc_GH86_1138_MONOMER

75. Xanthosine:orthophosphate ribosyltransferase (MNXR4528_i), EC 2.4.2.-, 2.4.2.1
   9H-xanthine + alpha-D-ribose 1-phosphate(2-) ⇌ xanthosine + phosphate  (intracellular)
   Genes: MetaCyc_GH86_2941_MONOMER

76. hypoxanthine:NAD+ oxidoreductase (MNXR3054_i), EC 1.1.1.204, 1.17.1.4
   H2O + hypoxanthine + NAD(+) ⇌ H(+) + NADH(2-) + 9H-xanthine  (intracellular)
   Genes: xdhB or xdhA or MetaCyc_GH86_1872_MONOMER or MetaCyc_GH86_1873_MONOMER or MetaCyc_GH86_1874_MONOMER

77. xanthine:NAD+ oxidoreductase (MNXR5348_i), EC 1.1.1.204, 1.17.1.4
   H(+) + NADH(2-) + 7,9-dihydro-1H-purine-2,6,8(3H)-trione ⇌ 9H-xanthine + H2O + NAD(+)  (intracellular)
   Genes: xdhB or xdhA

78. urate,NADH:oxygen oxidoreductase (5-hydroxyisourate forming) (MNXR8992_i), EC 1.14.13.113
   H(+) + NADH(2-) + dioxygen + 7,9-dihydro-1H-purine-2,6,8(3H)-trione ⇌ 5-hydroxyisouric acid + H2O + NAD(+)  (intracellular)
   Genes: aba2

79. 5-hydroxyisourate amidohydrolase (MNXR8375_i), EC 3.5.2.17
   H(+) + 5-hydroxy-2-oxo-4-ureido-2,5-dihydro-1H-imidazole-5-carboxylate ⇌ 5-hydroxyisouric acid + H2O  (intracellular)
   Genes: yedX or BDGL_002821

80. Urate:oxygen oxidoreductase (MNXR7357_i), EC 1.7.3.3
   H2O + dioxygen + 7,9-dihydro-1H-purine-2,6,8(3H)-trione ⇌ 5-hydroxyisouric acid + hydrogen peroxide  (intracellular)
   Genes: aba2

81. Hypoxanthine:oxygen oxidoreductase (MNXR5351_i), EC 1.17.1.4, 1.17.3.2, 1.2.3.11
   H2O + hypoxanthine + dioxygen ⇌ 9H-xanthine + hydrogen peroxide  (intracellular)
   Genes: xdhB or xdhA

82. Xanthine:oxygen oxidoreductase (MNXR5352_i), EC 1.17.3.2
   hydrogen peroxide + 7,9-dihydro-1H-purine-2,6,8(3H)-trione ⇌ 9H-xanthine + H2O + dioxygen  (intracellular)
   Genes: xdhB or xdhA

83. inosine:phosphate alpha-D-ribosyltransferase (MNXR4526_i), EC 2.4.2.1, 2.4.2.15, 2.4.2.44
   hypoxanthine + alpha-D-ribose 1-phosphate(2-) ⇌ inosine + phosphate  (intracellular)

84. 1-(5'-Phosphoribosyl)-5-amino-4-(N-succinocarboxamide)-imidazole AMP-lyase (MNXR515_i), EC 4.3.2.2
   (2S)-2-[5-amino-1-(5-O-phosphonato-beta-D-ribosyl)imidazole-4-carboxamido]succinate ⇌ 5-amino-1-(5-phospho-D-ribosyl)imidazole-4-carboxamide(2-) + fumarate(2-)  (intracellular)
   Genes: purB or MetaCyc_GH86_1933_MONOMER

85. 1-(5-Phosphoribosyl)-5-amino-4-carboxyimidazole:L-aspartate ligase (ADP-forming) (MNXR4425_i), EC 6.3.2.6
   H(+) + (2S)-2-[5-amino-1-(5-O-phosphonato-beta-D-ribosyl)imidazole-4-carboxamido]succinate + ADP + phosphate ⇌ ATP + L-aspartate(1-) + 5-amino-1-(5-phosphonato-D-ribosyl)imidazole-4-carboxylate  (intracellular)
   Genes: purC or MetaCyc_GH86_2064_MONOMER or MetaCyc_GH86_2947_MONOMER

86. 5-carboxyamino-1-(5-phospho-D-ribosyl)imidazole carboxymutase (MNXR591_i), EC 5.4.99.18
   5-amino-1-(5-phosphonato-D-ribosyl)imidazole-4-carboxylate ⇌ 5-carboxylatoamino-1-(5-O-phosphonato-D-ribosyl)imidazole(3-)  (intracellular)
   Genes: purE

87. ATP:ADP phosphatransferase (MNXR883_i), EC 2.4.2.12, 2.7.4.6, 3.6.4.10
   ATP + ADP ⇌ ATP + ADP  (intracellular)
   Genes: ndk

88. ATP:AMP phosphotransferase (MNXR479_i), EC 2.7.4.3
   AMP + ATP ⇌ 2 ADP  (intracellular)
   Genes: adk or MetaCyc_GH86_312_MONOMER

89. ATP:IDP phosphotransferase (MNXR55766_i), EC 2.7.4.6
   H(+) + ATP + IDP ⇌ ITP(3-) + ADP  (intracellular)
   Genes: ndk

90. guanosine 3'-diphosphate 5'-triphosphate 5'-phosphohydrolase (MNXR55609_i), EC 3.6.1.11, 3.6.1.40
   2 H(+) + guanosine 3',5'-bis(diphosphate) + phosphate ⇌ H(+) + guanosine 3'-diphosphate 5'-triphosphate + H2O  (intracellular)
   Genes: ppx or MetaCyc_GH86_3585_MONOMER

91. ATP:GTP 3'-diphosphotransferase (MNXR55610_i), EC 2.7.6.5
   H(+) + AMP + guanosine 3'-diphosphate 5'-triphosphate ⇌ ATP + GTP  (intracellular)
   Genes: relA or MetaCyc_GH86_1242_MONOMER or MetaCyc_GH86_3557_MONOMER

92. P1,P4-bis(5'-adenosyl)-tetraphosphate nucleotidebisphosphohydrolase (MNXR734_i), EC 3.6.1.41
   2 H(+) + 2 ADP ⇌ P(1),P(4)-bis(5'-adenosyl) tetraphosphate(4-) + H2O  (intracellular)
   Genes: apaH

93. ATP:dIDP phosphotransferase (MNXR55758_i), EC 2.7.4.6
   dIDP + ATP ⇌ dITP + ADP  (intracellular)
   Genes: ndk

94. ATP:adenosine 5'-phosphotransferase (MNXR486_i), EC 2.7.1.20, 2.7.1.74
   H(+) + AMP + ADP ⇌ adenosine + ATP  (intracellular)
   Genes: BDGL_001126 or surE

95. Adenosine 5'-monophosphate phosphohydrolase (MNXR3880_i), EC 3.1.3.1, 3.1.3.2, 3.1.3.31, 3.1.3.5, 3.1.3.6, 3.6.1.11, 3.6.1.5, 3.6.1.9
   adenosine + phosphate ⇌ AMP + H2O  (intracellular)
   Genes: BDGL_001126 or surE or MetaCyc_GH86_1138_MONOMER

96. Adenosine:phosphate alpha-D-ribosyltransferase (MNXR4522_i), EC 2.4.2.1, 2.4.2.28
   adenosine + phosphate ⇌ adenine + alpha-D-ribose 1-phosphate(2-)  (intracellular)
   Genes: MetaCyc_GH86_2941_MONOMER

97. guanosine:phosphate alpha-D-ribosyltransferase (MNXR4524_i), EC 2.4.2.1, 2.4.2.15
   guanine + alpha-D-ribose 1-phosphate(2-) ⇌ guanosine + phosphate  (intracellular)

98. ATP phosphohydrolase (MNXR892_i), EC 3.6.3.6
   H2O + ATP ⇌ H(+) + ADP + phosphate  (intracellular)
   Genes: MetaCyc_GH86_3323_MONOMER or MetaCyc_GH86_981_MONOMER or MetaCyc_GH86_2950_MONOMER